ModelinRefCondition_mppp9om (SystemsBioinformatics/cbmpy): Glutamate metabolism
Organism: an organism or community that the file does not name
6 reactions.
The model file names no subsystems; reactions are grouped by the subsystem or pathway that their identifiers have in BiGG, VMH, KEGG or MetaCyc, so a group may be only a fragment of its pathway.

- H+ + L-Glutamate => CO2 + 4-Aminobutanoate in the cytosol. Glutamate Decarboxylase (EC 4.1.1.15), no gene assigned.
- H2O + Nicotinamide adenine dinucleotide phosphate + L-Glutamate <=> H+ + Nicotinamide adenine dinucleotide phosphate - reduced + 2-Oxoglutarate + Ammonium in the cytosol. glutamate dehydrogenase (NADP) (EC 1.4.1.13, 1.4.1.3, 1.4.1.4), no gene assigned.
- H+ + Nicotinamide adenine dinucleotide - reduced + 2-Oxoglutarate + L-Glutamine => Nicotinamide adenine dinucleotide + 2 L-Glutamate in the cytosol. glutamate synthase (NADH2) (EC 1.4.1.14), no gene assigned.
- ATP + L-Glutamate + Ammonium => ADP + H+ + Phosphate + L-Glutamine in the cytosol. glutamine synthetase (EC 6.3.1.2), no gene assigned.
- H2O + L-Glutamine => L-Glutamate + Ammonium in the cytosol. glutaminase (EC 1.4.1.13, 1.4.7.1, 3.5.1.2), no gene assigned.
- ATP + H2O + L-Glutamine + L-Glutamyl-tRNA(Gln) => ADP + H+ + Phosphate + L-Glutamate + L-Glutaminyl-tRNA(Gln) in the cytosol. glutamyl-tRNA(Gln) amidotransferase (EC 6.3.5.7), no gene assigned.